Transport [c, p] in Saccharomyces cerevisiae S288C
Subsystem of The Consensus Genome-Scale Metabolic Model of Yeast (hongzhonglu/digital_cell_course), a genome-scale metabolic model of Saccharomyces cerevisiae S288C. It holds 26 reactions.

reaction | equation | compartment | EC | gene rule | PMID
4-hydroxy-2-oxoglutarate transport | 4-hydroxy-2-oxoglutarate [cytoplasm] <=> 4-hydroxy-2-oxoglutarate [peroxisome] | several | - | - | -
acetylcarnitine transport | O-acetylcarnitine [peroxisome] => O-acetylcarnitine [cytoplasm] | several | - | - | -
AKG transporter, peroxisome | 2-oxoglutarate [cytoplasm] <=> 2-oxoglutarate [peroxisome] | several | - | - | -
aspartate-glutamate transporter | L-aspartate [cytoplasm] + L-glutamate [peroxisome] <=> L-aspartate [peroxisome] + L-glutamate [cytoplasm] | several | - | - | -
carnitine transport | (R)-carnitine [cytoplasm] => (R)-carnitine [peroxisome] | several | - | - | -
carnitine-acetylcarnitine carrier | (R)-carnitine [cytoplasm] + O-acetylcarnitine [peroxisome] => (R)-carnitine [peroxisome] + O-acetylcarnitine [cytoplasm] | several | - | - | -
CO2 transport | carbon dioxide [cytoplasm] <=> carbon dioxide [peroxisome] | several | - | - | -
coenzyme A transport | coenzyme A [peroxisome] <=> coenzyme A [cytoplasm] | several | - | - | -
diphosphate transport | diphosphate [cytoplasm] <=> diphosphate [peroxisome] | several | - | - | -
fatty acid transport | octanoate [cytoplasm] <=> octanoate [peroxisome] | several | - | - | -
glyoxylate transport | glyoxylate [cytoplasm] <=> glyoxylate [peroxisome] | several | - | - | -
H+ diffusion | H+ [cytoplasm] <=> H+ [peroxisome] | several | - | - | -
L-erythro-4-hydroxyglutamate transport | erythro-4-hydroxy-L-glutamic acid [cytoplasm] <=> erythro-4-hydroxy-L-glutamic acid [peroxisome] | several | - | - | -
NMN transport | NMN [cytoplasm] <=> NMN [peroxisome] | several | - | - | -
O2 transport | oxygen [cytoplasm] <=> oxygen [peroxisome] | several | - | - | -
oxidized thioredoxin transport | TRX1 disulphide [cytoplasm] <=> TRX1 disulphide [peroxisome] | several | - | - | -
reduced thioredoxin transport | TRX1 [cytoplasm] <=> TRX1 [peroxisome] | several | - | - | -
tyrosine transport | L-tyrosine [cytoplasm] <=> L-tyrosine [peroxisome] | several | - | - | -
water diffusion | H2O [cytoplasm] <=> H2O [peroxisome] | several | - | - | -
butyrate (n-C4:0) transport, cytoplasm-peroxisome | butyrate [cytoplasm] <=> butyrate [peroxisome] | several | - | - | -
hexanoate (n-C6:0) transport, cytoplasm-peroxisome | hexanoate [cytoplasm] <=> hexanoate [peroxisome] | several | - | - | -
3-(4-hydroxyphenyl)pyruvate transport | 3-(4-hydroxyphenyl)pyruvate [cytoplasm] + H+ [cytoplasm] <=> 3-(4-hydroxyphenyl)pyruvate [peroxisome] + H+ [peroxisome] | several | - | - | -
propionate transport, cytosol | propionate [peroxisome] <=> propionate [cytoplasm] | several | - | - | -
citrate/isocitrate antiport | citrate [cytoplasm] + isocitrate [peroxisome] <=> citrate [peroxisome] + isocitrate [cytoplasm] | several | - | - | -
citrate/malate antiport | (S)-malate [cytoplasm] + citrate [peroxisome] <=> (S)-malate [peroxisome] + citrate [cytoplasm] | several | - | - | -
malate/oxaloacetate shuttle | (S)-malate [peroxisome] + oxaloacetate [cytoplasm] <=> (S)-malate [cytoplasm] + oxaloacetate [peroxisome] | several | - | - | -